One subsystem of fumarateanerobicNO3 (SBRG/MetPath), a genome-scale metabolic model of Escherichia coli str. K-12 substr. MG1655: 52 reactions and 99 genes.

- ADP [cytosol] + Phosphate [cytosol] + 4 H+ [periplasm] ⇌ ATP [cytosol] + 3 H+ [cytosol] + H2O [cytosol]. ATP synthase (four protons for one ATP) (periplasm) (EC 3.6.3.14), encoded by ((atpF [b3736] and atpE [b3737] and atpB [b3738]) and (atpC [b3731] and atpD [b3732] and atpG [b3733] and atpA [b3734] and atpH [b3735]) and atpI [b3739]) or ((atpF [b3736] and atpE [b3737] and atpB [b3738]) and (atpC [b3731] and atpD [b3732] and atpG [b3733] and atpA [b3734] and atpH [b3735])).
- Gamma-butyrobetainyl-CoA + L-Carnitine ⇌ L-Carnitinyl-CoA + Gamma-butyrobetaine in the cytosol. Gamma-butyrobetainyl-CoA: carnitine CoA transferase (EC 2.8.3.21), encoded by caiB [b0038].
- L-Carnitinyl-CoA ⇌ D-carnitinyl-CoA in the cytosol. Carnitine-CoA racemase (EC 5.1.1), encoded by caiD [b0036].
- L-Carnitine + Crotonobetainyl-CoA ⇌ L-Carnitinyl-CoA + Crotonobetaine in the cytosol. Crotonobetainyl-CoA: carnitine CoA transferase (EC 2.8.3.21), encoded by caiB [b0038].
- L-Carnitinyl-CoA ⇌ Crotonobetainyl-CoA + H2O in the cytosol. Carnityl-CoA dehydratse (EC 4.2.1.149), encoded by caiD [b0036].
- ATP + CoA + Crotonobetaine → ADP + Crotonobetainyl-CoA + Phosphate in the cytosol. Crotonobetaine-CoA Ligase, encoded by caiC [b0037].
- ATP + CoA + L-Carnitine → ADP + L-Carnitinyl-CoA + Phosphate in the cytosol. Carnitine-CoA Ligase, encoded by caiC [b0037].
- ATP + CoA + D-Carnitine → ADP + D-carnitinyl-CoA + Phosphate in the cytosol. D-Carnitine-CoA Ligase, encoded by caiC [b0037].
- 2 H+ [cytosol] + 0.5 O2 [cytosol] + Ubiquinol-8 [cytosol] → H2O [cytosol] + Ubiquinone-8 [cytosol] + 2 H+ [periplasm]. Cytochrome oxidase bd (ubiquinol-8: 2 protons) (periplasm), encoded by (appC [b0978] and appB [b0979]) or (cydA [b0733] and cydB [b0734]).
- 4 H+ [cytosol] + 0.5 O2 [cytosol] + Ubiquinol-8 [cytosol] → H2O [cytosol] + Ubiquinone-8 [cytosol] + 4 H+ [periplasm]. Cytochrome oxidase bo3 (ubiquinol-8: 4 protons) (periplasm), encoded by cyoD [b0429] and cyoC [b0430] and cyoB [b0431] and cyoA [b0432].
- 2 H+ [cytosol] + Ubiquinone-8 [cytosol] + Formate [periplasm] → Ubiquinol-8 [cytosol] + CO2 [periplasm] + H+ [periplasm]. Formate dehydrogenase (quinone-8) (periplasm), encoded by (fdoI [b3892] and fdoH [b3893] and fdoG [b3894]) or (fdnG [b1474] and fdnH [b1475] and fdnI [b1476]).
- Glycerol 3-phosphate + Ubiquinone-8 → Dihydroxyacetone phosphate + Ubiquinol-8 in the cytosol. Glycerol-3-phosphate dehydrogenase (ubiquinone-8), encoded by (glpA [b2241] and glpB [b2242] and glpC [b2243]) or glpD [b3426].
- Ubiquinone-8 [cytosol] + D-Glucose [periplasm] + H2O [periplasm] → Ubiquinol-8 [cytosol] + D-Gluconate [periplasm] + H+ [periplasm]. Glucose dehydrogenase (ubiquinone-8 as acceptor) (periplasm), encoded by gcd [b0124] or yliI [b0837].
- 2 H+ [cytosol] + H2 [cytosol] + Ubiquinone-8 [cytosol] → Ubiquinol-8 [cytosol] + 2 H+ [periplasm]. Hydrogenase (ubiquinone-8: 2 protons) (periplasm), encoded by (hyaA [b0972] and hyaB [b0973] and hyaC [b0974]) or (hybC [b2994] and hybB [b2995] and hybA [b2996] and hybO [b2997]) or (hycG [b2719] and hycF [b2720] and hycE [b2721] and hycD [b2722] and hycC [b2723] and hycB [b2724]).
- L-Lactate + Ubiquinone-8 → Pyruvate + Ubiquinol-8 in the cytosol. L-Lactate dehydrogenase (ubiquinone) (EC 1.1.2.3), encoded by lldD [b3605] or (ykgE [b0306] and ykgF [b0307] and ykgG [b0308]).
- H2O + Pyruvate + Ubiquinone-8 → Acetate + CO2 + Ubiquinol-8 in the cytosol. Pyruvate oxidase, encoded by poxB [b0871].
- D-Lactate + Ubiquinone-8 → Pyruvate + Ubiquinol-8 in the cytosol. D-lactate dehydrogenase, encoded by dld [b2133].
- 4 H+ [cytosol] + NADH [cytosol] + Ubiquinone-8 [cytosol] → NAD+ [cytosol] + Ubiquinol-8 [cytosol] + 3 H+ [periplasm]. NADH dehydrogenase (ubiquinone-8 & 3 protons) (periplasm) (EC 1.6.5.3), encoded by nuoN [b2276] and nuoM [b2277] and nuoL [b2278] and nuoK [b2279] and nuoJ [b2280] and nuoI [b2281] and nuoH [b2282] and nuoG [b2283] and nuoF [b2284] and nuoE [b2285] and nuoC [b2286] and nuoB [b2287] and nuoA [b2288].
- H+ + NADH + Ubiquinone-8 → NAD+ + Ubiquinol-8 in the cytosol. NADH dehydrogenase (ubiquinone-8 ), encoded by ndh [b1109].
- H+ + NADPH + Ubiquinone-8 → NADP+ + Ubiquinol-8 in the cytosol. NADPH Quinone Reductase (Ubiquinone-8), encoded by mdaB [b3028].
- NAD+ + NADPH → NADH + NADP+ in the cytosol. NAD transhydrogenase (EC 1.6.1.1, 1.6.1.2, 1.6.1.3), encoded by sthA [b3962] or (pntB [b1602] and pntA [b1603]).
- 2 H+ [cytosol] + Nitrate [cytosol] + Ubiquinol-8 [cytosol] → H2O [cytosol] + Nitrite [cytosol] + Ubiquinone-8 [cytosol] + 2 H+ [periplasm]. Nitrate reductase (Ubiquinol-8) (periplasm), encoded by (narV [b1465] and narW [b1466] and narY [b1467] and narZ [b1468]) or (narG [b1224] and narH [b1225] and narJ [b1226] and narI [b1227]).
- 5 H+ + 3 NADH + Nitrite → 2 H2O + 3 NAD+ + Ammonium in the cytosol. Nitrite Reductase (NADH) (EC 1.7.1.15, 1.7.1.4), encoded by nirB [b3365] and nirD [b3366].
- ATP + Diphosphate ⇌ ADP + Inorganic triphosphate in the cytosol. Polyphosphate kinase, encoded by ppk [b2501].
- ATP + Phosphate ⇌ ADP + Diphosphate in the cytosol. Polyphosphate kinase, encoded by ppk [b2501].
- 2 O2 + Ubiquinol-8 → 2 H+ + 2 Superoxide anion + Ubiquinone-8 in the cytosol. Quinol monooxygenase (Ubiquinol-8), encoded by ygiN [b3029].
- Ubiquinone-8 + Succinate → Fumarate + Ubiquinol-8 in the cytosol. Succinate dehydrogenase (irreversible), encoded by sdhC [b0721] and sdhD [b0722] and sdhA [b0723] and sdhB [b0724].
- NADH [cytosol] + NADP+ [cytosol] + 2 H+ [periplasm] → 2 H+ [cytosol] + NAD+ [cytosol] + NADPH [cytosol]. NAD(P) transhydrogenase (periplasm) (EC 1.6.1.1), encoded by pntB [b1602] and pntA [b1603].
- H+ + NADPH + Oxidized thioredoxin → NADP+ + Reduced thioredoxin in the cytosol. Thioredoxin reductase (NADPH) (EC 1.6.4.5, 1.8.1.9), encoded by (trxA [b3781] and trxB [b0888]) or (trxB [b0888] and trxC [b2582]).
- 2 H+ [cytosol] + Menaquinol 8 [cytosol] + 0.5 O2 [cytosol] → H2O [cytosol] + Menaquinone 8 [cytosol] + 2 H+ [periplasm]. Cytochrome oxidase bd (menaquinol-8: 2 protons) (periplasm), encoded by appC [b0978] and appB [b0979].
- 2 H+ [cytosol] + Menaquinone 8 [cytosol] + Formate [periplasm] → Menaquinol 8 [cytosol] + CO2 [periplasm] + H+ [periplasm]. Formate Dehydrogenase (menaquinone-8) (periplasm), encoded by (fdnG [b1474] and fdnH [b1475] and fdnI [b1476]) or (fdoI [b3892] and fdoH [b3893] and fdoG [b3894]).
- Dimethyl sulfoxide + Menaquinol 8 → Dimethyl sulfide + H2O + Menaquinone 8 in the cytosol. Dimethyl sulfoxide reductase (Menaquinol 8), encoded by (ynfE [b1587] and ynfF [b1588] and ynfG [b1589] and ynfH [b1590]) or (dmsA [b0894] and dmsB [b0895] and dmsC [b0896]).
- Glycerol 3-phosphate + Menaquinone 8 → Dihydroxyacetone phosphate + Menaquinol 8 in the cytosol. Glycerol-3-phosphate dehydrogenase (menaquinone-8), encoded by glpA [b2241] and glpB [b2242] and glpC [b2243].
- Menaquinol 8 [cytosol] + Dimethyl sulfoxide [periplasm] → Menaquinone 8 [cytosol] + Dimethyl sulfide [periplasm] + H2O [periplasm]. Dimethyl sulfoxide reductase (Menaquinol 8) (periplasm), encoded by torZ [b1872] and torY [b1873].
- 2 H+ [cytosol] + H2 [cytosol] + Menaquinone 8 [cytosol] → Menaquinol 8 [cytosol] + 2 H+ [periplasm]. Hydrogenase (menaquinone8: 2 protons) (periplasm), encoded by (hyaA [b0972] and hyaB [b0973] and hyaC [b0974]) or (hybC [b2994] and hybB [b2995] and hybA [b2996] and hybO [b2997]).
- 2 H+ [cytosol] + Menaquinol 8 [cytosol] + Nitrate [cytosol] → H2O [cytosol] + Menaquinone 8 [cytosol] + Nitrite [cytosol] + 2 H+ [periplasm]. Nitrate reductase (Menaquinol-8) (periplasm), encoded by (narV [b1465] and narW [b1466] and narY [b1467] and narZ [b1468]) or (narG [b1224] and narH [b1225] and narJ [b1226] and narI [b1227]).
- L-Lactate + Menaquinone 8 → Menaquinol 8 + Pyruvate in the cytosol. L-Lactate dehydrogenase (menaquinone) (EC 1.1.2.3), encoded by lldD [b3605] or (ykgE [b0306] and ykgF [b0307] and ykgG [b0308]).
- Menaquinol 8 + 2 O2 → 2 H+ + Menaquinone 8 + 2 Superoxide anion in the cytosol. Quinol monooxygenase (menaquinol 8), encoded by ygiN [b3029].
- H+ + Menaquinone 8 + NADH → Menaquinol 8 + NAD+ in the cytosol. NADH dehydrogenase (menaquinone-8 & 0 protons), encoded by ndh [b1109].
- H+ + Menaquinol 8 + Trimethylamine N-oxide → H2O + Menaquinone 8 + Trimethylamine in the cytosol. Trimethylamine N-oxide reductase (menaquinol 8), encoded by (dmsA [b0894] and dmsB [b0895] and dmsC [b0896]) or (ynfE [b1587] and ynfF [b1588] and ynfG [b1589] and ynfH [b1590]).
- 4 H+ [cytosol] + Menaquinone 8 [cytosol] + NADH [cytosol] → Menaquinol 8 [cytosol] + NAD+ [cytosol] + 3 H+ [periplasm]. NADH dehydrogenase (menaquinone-8 & 3 protons) (periplasm) (EC 1.6.5.3), encoded by nuoN [b2276] and nuoM [b2277] and nuoL [b2278] and nuoK [b2279] and nuoJ [b2280] and nuoI [b2281] and nuoH [b2282] and nuoG [b2283] and nuoF [b2284] and nuoE [b2285] and nuoC [b2286] and nuoB [b2287] and nuoA [b2288].
- Menaquinol 8 [cytosol] + H+ [periplasm] + Trimethylamine N-oxide [periplasm] → Menaquinone 8 [cytosol] + H2O [periplasm] + Trimethylamine [periplasm]. Trimethylamine N-oxide reductase (menaquinol 8) (periplasm), encoded by (torC [b0996] and torA [b0997]) or (torZ [b1872] and torY [b1873]).
- H+ + Menaquinone 8 + NADPH → Menaquinol 8 + NADP+ in the cytosol. NADPH Quinone Reductase (Menaquinone-8), encoded by mdaB [b3028].
- 2-Demethylmenaquinol 8 + Dimethyl sulfoxide → 2-Demethylmenaquinone 8 + Dimethyl sulfide + H2O in the cytosol. Dimethyl sulfoxide reductase (Demethylmenaquinol 8), encoded by dmsA [b0894] and dmsB [b0895] and dmsC [b0896].
- 2-Demethylmenaquinone 8 + Glycerol 3-phosphate → 2-Demethylmenaquinol 8 + Dihydroxyacetone phosphate in the cytosol. Glycerol-3-phosphate dehydrogenase (demethylmenaquinone-8) (EC 1.1.99.5), encoded by glpA [b2241] and glpB [b2242] and glpC [b2243].
- 2-Demethylmenaquinol 8 [cytosol] + Dimethyl sulfoxide [periplasm] → 2-Demethylmenaquinone 8 [cytosol] + Dimethyl sulfide [periplasm] + H2O [periplasm]. Dimethyl sulfoxide reductase (Demethylmenaquinol 8) (periplasm), encoded by torZ [b1872] and torY [b1873].
- 2-Demethylmenaquinone 8 [cytosol] + 2 H+ [cytosol] + H2 [cytosol] → 2-Demethylmenaquinol 8 [cytosol] + 2 H+ [periplasm]. Hydrogenase (Demethylmenaquinone-8: 2 protons) (periplasm) (EC 1.18.99.1), encoded by (hyaA [b0972] and hyaB [b0973] and hyaC [b0974]) or (hybC [b2994] and hybB [b2995] and hybA [b2996] and hybO [b2997]).
- 2-Demethylmenaquinol 8 + H+ + Trimethylamine N-oxide → 2-Demethylmenaquinone 8 + H2O + Trimethylamine in the cytosol. Trimethylamine N-oxide reductase (demethylmenaquinol 8), encoded by dmsA [b0894] and dmsB [b0895] and dmsC [b0896].
- 2-Demethylmenaquinone 8 [cytosol] + 4 H+ [cytosol] + NADH [cytosol] → 2-Demethylmenaquinol 8 [cytosol] + NAD+ [cytosol] + 3 H+ [periplasm]. NADH dehydrogenase (demethylmenaquinone-8 & 3 protons) (periplasm) (EC 1.6.5.3), encoded by nuoN [b2276] and nuoM [b2277] and nuoL [b2278] and nuoK [b2279] and nuoJ [b2280] and nuoI [b2281] and nuoH [b2282] and nuoG [b2283] and nuoF [b2284] and nuoE [b2285] and nuoC [b2286] and nuoB [b2287] and nuoA [b2288].
- 2-Demethylmenaquinol 8 [cytosol] + H+ [periplasm] + Trimethylamine N-oxide [periplasm] → 2-Demethylmenaquinone 8 [cytosol] + H2O [periplasm] + Trimethylamine [periplasm]. Trimethylamine N-oxide reductase (demethylmenaquinol 8) (periplasm), encoded by (torC [b0996] and torA [b0997]) or (torZ [b1872] and torY [b1873]).
- 2-Demethylmenaquinone 8 + H+ + NADH → 2-Demethylmenaquinol 8 + NAD+ in the cytosol. NADH dehydrogenase (demethylmenaquinone-8 & 0 protons), encoded by ndh [b1109].
- 2-Demethylmenaquinone 8 + H+ + NADPH → 2-Demethylmenaquinol 8 + NADP+ in the cytosol. NADPH Quinone Reductase (2-Demethylmenaquinone-8), encoded by mdaB [b3028].

Subsystem: Oxidative Phosphorylation